Pathway: Arginine and proline metabolism - Clostridium acetobutylicum ATCC 824
KEGG pathway cac00330
Organism: Clostridium acetobutylicum ATCC 824 (Prokaryotes > Bacteria > Clostridia > Clostridium)
Genes are placed on KEGG's reference pathway by orthology. The organism may not use every step.
Class: Metabolism > Amino acid metabolism

## Proline biosynthesis, glutamate => proline (module M00015, complete in this genome)
Step 1: L-Glutamate => L-Glutamyl 5-phosphate. ATP + L-Glutamate <=> ADP + L-Glutamyl 5-phosphate (R00239, EC 2.7.2.11). Catalysed by glutamate 5-kinase: proB (CA_C3253).
Step 2: L-Glutamyl 5-phosphate => L-Glutamate 5-semialdehyde. L-Glutamate 5-semialdehyde + Orthophosphate + NADP+ <=> L-Glutamyl 5-phosphate + NADPH + H+ (R03313, EC 1.2.1.41). Catalysed by glutamate-5-semialdehyde dehydrogenase: proA (CA_C3254).
Step 3: L-Glutamate 5-semialdehyde <=> (S)-1-Pyrroline-5-carboxylate. L-Glutamate 5-semialdehyde <=> (S)-1-Pyrroline-5-carboxylate + H2O (R03314). Non-enzymatic.
Step 4: (S)-1-Pyrroline-5-carboxylate <=> L-Proline. L-Proline + NADP+ <=> (S)-1-Pyrroline-5-carboxylate + NADPH + H+ (R01251, EC 1.5.1.2). Catalysed by pyrroline-5-carboxylate reductase: proC (CA_C3252).

## Polyamine biosynthesis, arginine => agmatine => putrescine => spermidine (module M00133, partly present)
Step 1: L-Arginine => Agmatine. L-Arginine <=> Agmatine + CO2 (R00566, EC 4.1.1.19). Catalysed by arginine decarboxylase: CA_C2338.
Step 2: Agmatine => Putrescine. Reaction R01157. No gene is listed for this step.
Step 3: New starting compound: S-Adenosyl-L-methionine => S-Adenosylmethioninamine. S-Adenosyl-L-methionine + H+ <=> S-Adenosylmethioninamine + CO2 (R00178, EC 4.1.1.50). Catalysed by S-adenosylmethionine decarboxylase: CA_C2601.
Step 4: S-Adenosylmethioninamine + Putrescine => Spermidine. S-Adenosylmethioninamine + Putrescine <=> 5'-Methylthioadenosine + Spermidine (R01920, EC 2.5.1.16). Catalysed by spermidine synthase: CA_C2602.

## Further reactions
(S)-1-Pyrroline-5-carboxylate <=> L-Proline. L-Proline + NAD+ <=> (S)-1-Pyrroline-5-carboxylate + NADH + H+ (R01248, EC 1.5.1.2). Catalysed by pyrroline-5-carboxylate reductase: proC.
L-Arginine => L-Ornithine. L-Arginine + H2O <=> L-Ornithine + Urea (R00551, EC 3.5.3.1). Catalysed by arginase: CA_C1054.
L-1-Pyrroline-3-hydroxy-5-carboxylate => Hydroxyproline. Hydroxyproline + NAD+ <=> L-1-Pyrroline-3-hydroxy-5-carboxylate + NADH + H+ (R03291, EC 1.5.1.2). Catalysed by pyrroline-5-carboxylate reductase: proC.
L-1-Pyrroline-3-hydroxy-5-carboxylate => Hydroxyproline. Hydroxyproline + NADP+ <=> L-1-Pyrroline-3-hydroxy-5-carboxylate + NADPH + H+ (R03293, EC 1.5.1.2). Catalysed by pyrroline-5-carboxylate reductase: proC.
L-erythro-4-Hydroxyglutamate => (4R)-4-Hydroxy-2-oxoglutarate. L-erythro-4-Hydroxyglutamate + 2-Oxoglutarate <=> (4R)-4-Hydroxy-2-oxoglutarate + L-Glutamate (R05052, EC 2.6.1.1). Catalysed by aspartate aminotransferase: aspB (CA_C1819), CA_C1001; aspartate aminotransferase: CA_C2832.
L-erythro-4-Hydroxyglutamate => (4R)-4-Hydroxy-2-oxoglutarate. D-Aspartate + (4R)-4-Hydroxy-2-oxoglutarate <=> Oxaloacetate + L-erythro-4-Hydroxyglutamate (R05053, EC 2.6.1.21). Catalysed by D-alanine transaminase: CA_C0792.

## Modules complete in this genome
Proline biosynthesis, glutamate => proline (M00015)
